820.0 (lanl/friendlyNets): Pentose phosphate pathway
Organism: Bacteroides uniformis
13 reactions and 19 genes.
The model file names no subsystems; reactions are grouped by the subsystem or pathway that their identifiers have in BiGG, VMH, KEGG or MetaCyc, so a group may be only a fragment of its pathway.

reaction | equation | compartment | EC | gene rule | PMID
ATP:D-ribose 5-phosphotransferase | D-Ribose + ATP => ADP + H+ + ribose-5-phosphate | cytosol | 2.7.1.15 | QWU49_RS03525 [WP_005834458.1] or WP_005835391.1 or WP_005832412.1 | -
D-ribose-5-phosphate aldose-ketose-isomerase | ribose-5-phosphate <=> D-Ribulose5-phosphate | cytosol | 5.3.1.6 | rpiA [WP_005829061.1] or WP_005836033.1 | -
D-Ribulose-5-phosphate 3-epimerase | D-Ribulose5-phosphate <=> D-Xylulose5-phosphate | cytosol | 5.1.3.1 | rpe [WP_005830060.1] | -
Sedoheptulose-7-phosphate:D-glyceraldehyde-3-phosphate glycolaldehyde transferase | Glyceraldehyde3-phosphate + Sedoheptulose7-phosphate <=> ribose-5-phosphate + D-Xylulose5-phosphate | cytosol | 2.2.1.1 | QWU49_RS02765 [WP_005834658.1] or QWU49_RS02770 [WP_005830255.1] or WP_005836034.1 | -
ATP:D-ribose-5-phosphate diphosphotransferase | ATP + ribose-5-phosphate <=> AMP + H+ + PRPP | cytosol | 2.7.6.1 | QWU49_RS14395 [WP_005829068.1] | -
ATP:2-dehydro-3-deoxy-D-gluconate 6-phosphotransferase | ATP + 2-keto-3-deoxygluconate => ADP + H+ + 2-Keto-3-deoxy-6-phosphogluconate | cytosol | 2.7.1.178, 2.7.1.45 | WP_005837352.1 | -
2-dehydro-3-deoxy-D-gluconate-6-phosphate D-glyceraldehyde-3-phosphate-lyase | 2-Keto-3-deoxy-6-phosphogluconate <=> Pyruvate + Glyceraldehyde3-phosphate | cytosol | 4.1.2.-, 4.1.2.14 | WP_005837350.1 | -
sedoheptulose-7-phosphate:D-glyceraldehyde-3-phosphate glyceronetransferase | Glyceraldehyde3-phosphate + Sedoheptulose7-phosphate <=> D-fructose-6-phosphate + D-Erythrose4-phosphate | cytosol | 2.2.1.2 | WP_005835793.1 | -
2-deoxy-D-ribose-5-phosphate acetaldehyde-lyase (D-glyceraldehyde-3-phosphate-forming) | deoxyribose-5-phosphate <=> Acetaldehyde + Glyceraldehyde3-phosphate | cytosol | 4.1.2.4 | WP_217291505.1 | -
6-Phospho-D-glucono-1,5-lactone lactonohydrolase | 6-phospho-D-glucono-1-5-lactone + H2O => H+ + 6-Phospho-D-gluconate | cytosol | 3.1.1.31 | pgl [WP_005828055.1] | -
6-Phospho-D-gluconate:NADP+ 2-oxidoreductase (decarboxylating) | NADP + 6-Phospho-D-gluconate => NADPH + CO2 + D-Ribulose5-phosphate | cytosol | 1.1.1.351, 1.1.1.44 | WP_117713514.1 | -
Deoxyribokinase | ADP + H+ + deoxyribose-5-phosphate <=> Thyminose + ATP | cytosol | 2.7.1.15 | QWU49_RS03525 [WP_005834458.1] or WP_005835391.1 or WP_005832412.1 | -
D-Glucono-1,5-lactone lactonohydrolase | Gluconolactone + H2O => GLCN + H+ | cytosol | 3.1.1.17 | WP_035449013.1 or WP_120137217.1 or WP_217291382.1 | -

Genes: WP_005837350.1, rpiA, WP_005836033.1, QWU49_RS03525, WP_005835391.1, WP_005832412.1, WP_005837352.1, rpe, pgl, WP_005835793.1, WP_217291505.1, QWU49_RS14395, WP_117713514.1, QWU49_RS02765, QWU49_RS02770, WP_005836034.1, WP_035449013.1, WP_120137217.1, WP_217291382.1